Lactobacillus plantarum strain Nizo2776 (Tjmoutinho/Lactobacillus): Histidine metabolism
Organism: Lactiplantibacillus plantarum
14 reactions and 14 genes.
The model file names no subsystems; reactions are grouped by the subsystem or pathway that their identifiers have in BiGG, VMH, KEGG or MetaCyc, so a group may be only a fragment of its pathway.

- 2-Oxoglutarate + L-histidinol-phosphate <-> L-Glutamate + imidazole acetol-phosphate in the cytosol. 5-Amino-2-oxopentanoate:2-oxoglutarate aminotransferase (EC 2.6.1.9), encoded by 1590_._210_._peg_._2499.
- L-Glutamate + Formamide -> H2O + N-Formimino-L-glutamate in the cytosol. N-Formimino-L-glutamate formiminohydrolase (EC 3.5.3.8), encoded by 1590_._210_._peg_._3080.
- L-Glutamate + 5-Formiminotetrahydrofolate <-> Tetrahydrofolate + N-Formimino-L-glutamate in the cytosol. 5-Formiminotetrahydrofolate:L-glutamate N-formiminotransferase (EC 2.1.2.5), encoded by 1590_._210_._peg_._63.
- ATP + PRPP -> PPi + H+ + Phosphoribosyl-ATP in the cytosol. 1-(5-phospho-D-ribosyl)-ATP:diphosphate phospho-alpha-D-ribosyl-transferase (EC 2.4.2.17), encoded by 1590_._210_._peg_._2509.
- H2O + Phosphoribosyl-ATP -> PPi + 2 H+ + Phosphoribosyl-AMP in the cytosol. Phosphoribosyl-ATP pyrophosphohydrolase (EC 3.6.1.31), encoded by 1590_._210_._peg_._2501 and 1590_._210_._peg_._2502.
- H2O + Phosphoribosyl-AMP <-> phosphoribosylformiminoaicar-phosphate in the cytosol. 1-(5-phospho-D-ribosyl)-AMP 1,6-hydrolase (EC 3.5.4.19), encoded by 1590_._210_._peg_._2501 and 1590_._210_._peg_._2502.
- H+ + phosphoribosylformiminoaicar-phosphate <-> phosphoribulosylformimino-AICAR-phosphate in the cytosol. N-(5'-Phospho-D-ribosylformimino)-5-amino-1- (5''-phospho-D-ribosyl)-4-imidazolecarboxamide ketol-isomerase (EC 5.3.1.16), encoded by 1590_._210_._peg_._2504.
- L-Glutamine + phosphoribulosylformimino-AICAR-phosphate -> L-Glutamate + 2 H+ + D-erythro-imidazol-glycerol-phosphate + AICAR in the cytosol. Imidazole-glycerol-3-phosphate synthase (EC 2.4.2.-, 4.1.3.-, 4.3.2.10), encoded by 1590_._210_._peg_._2503.
- D-erythro-imidazol-glycerol-phosphate -> H2O + imidazole acetol-phosphate in the cytosol. D-erythro-1-(Imidazol-4-yl)glycerol 3-phosphate hydro-lyase (EC 4.2.1.19), encoded by 1590_._210_._peg_._2506 or 1590_._210_._peg_._2226.
- H2O + L-histidinol-phosphate -> Phosphate + L-Histidinol in the cytosol. L-Histidinol-phosphate phosphohydrolase (EC 3.1.3.15), encoded by 1590_._210_._peg_._2510.
- NAD + L-Histidinol <-> NADH + H+ + L-Histidinal in the cytosol. L-Histidinol:NAD+ oxidoreductase (EC 1.1.1.23), encoded by 1590_._210_._peg_._2507 or 1590_._210_._peg_._2507.
- H2O + NAD + L-Histidinal -> NADH + 2 H+ + L-Histidine in the cytosol. L-Histidinal:NAD+ oxidoreductase (EC 1.1.1.23), encoded by 1590_._210_._peg_._2507 or 1590_._210_._peg_._2507.
- H2O + Anserine <-> beta-Alanine + 1-Methylhistidine in the cytosol. beta-Alanyl-N(pai)-methyl-L-histidine hydrolase (EC 3.4.13.20, 3.4.13.5), encoded by 1590_._210_._peg_._2175.
- H2O + N-Formyl-L-aspartate <-> L-Aspartate + Formate in the cytosol. N-Formyl-L-aspartate amidohydrolase (EC 3.5.1.15, 3.5.1.8), encoded by 1590_._210_._peg_._812.